A KEGG organism pathway
Organism: Trueperella pyogenes TP8 (Prokaryotes > Bacteria > Actinomycetota > Trueperella)
Projected from a reference pathway through KEGG orthologs, so not all of it need apply to this organism.

Interactions and regulation (reference wiring, genes placed by orthology):
Key: -> activation, -| inhibition, => induced expression, =| repressed expression, --- binding, -+- dissociation, ..> indirect effect, -/- lost interaction, ... state change.
beta-Lactam antibiotics -| X956_06690 [ftsI]

Genes:
X956_07255: beta-hexosamidase [K01207; EC 3.2.1.52]
X956_06690: peptidoglycan glycosyltransferase [K03587; EC 3.4.16.4]

Name of this pathway: beta-Lactam resistance - Trueperella pyogenes TP8
KEGG pathway tpyo01501
Class: Human Diseases > Drug resistance: antimicrobial
